Biosynthesis of ansamycins in Petrotoga mobilis (strain DSM 10674 / SJ95)
Subsystem of Path2Models BMID000000141646, a genome-scale metabolic model of Petrotoga mobilis (strain DSM 10674 / SJ95). It holds 1 reaction and 1 gene.
The model assigns no subsystems; reactions are grouped by the KEGG pathway of their KEGG reaction, so a group may be only a fragment of its pathway. Arrows are two-way because the pipeline did not curate directions.

reaction | equation | compartment | EC | gene rule | PMID
sedoheptulose-7-phosphate:D-glyceraldehyde-3-phosphate glycolaldehydetransferase | sedoheptulose 7-phosphate(2-) + 1-deoxy-1-imino-D-erythrose 4-phosphate ⇌ 3-amino-3-deoxy-D-fructose 6-phosphate + D-ribose 5-phosphate | intracellular | 2.2.1.-, 2.2.1.1 | Pmob_1946 | -